# Cardiolipin Biosynthesis CL(16:0/22:5(4Z,7Z,10Z,13Z,16Z)/20:4(5Z,8Z,11Z,14Z)/22:5(4Z,7Z,10Z,13Z,16Z)) (SMP0077570, PW078586)

Organism: Bos taurus
Category: Metabolic

## Description
Cardiolipin (CL) is an important component of the inner mitochondrial membrane where it constitutes about 20% of the total lipid composition. It is essential for the optimal function of numerous enzymes that are involved in mitochondrial energy metabolism. (Wikipedia) Cardiolipin biosynthesis occurs mainly in the mitochondria, but there also exists an alternative synthesis route for CDP-diacylglycerol that takes place in the endoplasmic reticulum. This second route may supplement this pathway. All membrane-localized enzymes are coloured dark green in the image. First, dihydroxyacetone phosphate (or glycerone phosphate) from glycolysis is used by the cytosolic enzyme glycerol-3-phosphate dehydrogenase [NAD(+)] to synthesize sn-glycerol 3-phosphate. Second, the mitochondrial outer membrane enzyme glycerol-3-phosphate acyltransferase esterifies an acyl-group to the sn-1 position of sn-glycerol 3-phosphate to form 1-acyl-sn-glycerol 3-phosphate (lysophosphatidic acid or LPA). Third, the enzyme 1-acyl-sn-glycerol-3-phosphate acyltransferase converts LPA into phosphatidic acid (PA or 1,2-diacyl-sn-glycerol 3-phosphate) by esterifying an acyl-group to the sn-2 position of the glycerol backbone. PA is then transferred to the inner mitochondrial membrane to continue cardiolipin synthesis. Fourth, magnesium-dependent phosphatidate cytidylyltransferase catalyzes the conversion of PA into CDP-diacylglycerol. Fifth, CDP-diacylglycerol--glycerol-3-phosphate 3-phosphatidyltransferase synthesizes phosphatidylglycerophosphate (PGP). Sixth, phosphatidylglycerophosphatase and protein-tyrosine phosphatase dephosphorylates PGP to form phosphatidylglycerol (PG). Last, cardiolipin synthase catalyzes the synthesis of cardiolipin by transferring a phosphatidyl group from a second CDP-diacylglycerol to PG. It requires a divalent metal cation cofactor.

## Proteins
Glycerol-3-phosphate dehydrogenase [NAD(+)], cytoplasmic (GPD1, Q5EA88); Phosphatidate cytidylyltransferase 2 (CDS2, A0JNC1); Dihydroxyacetone phosphate acyltransferase (GNPAT, A4IF87); CDP-diacylglycerol--glycerol-3-phosphate 3-phosphatidyltransferase, mitochondrial (PGS1, Q2KJ28); CRLS1 protein (CRLS1, A5PJS7); Protein tyrosine phosphatase, mitochondrial 1 (PTPMT1, Q2NKZ7); 1-acyl-sn-glycerol-3-phosphate acyltransferase delta (AGPAT4, Q5E9R2)

## Metabolites
CDP-DG(16:0/22:5(4Z,7Z,10Z,13Z,16Z)); CDP-DG(20:4(5Z,8Z,11Z,14Z)/22:5(4Z,7Z,10Z,13Z,16Z)); CL(16:0/22:5(4Z,7Z,10Z,13Z,16Z)/20:4(5Z,8Z,11Z,14Z)/22:5(4Z,7Z,10Z,13Z,16Z)); Coenzyme A; Cytidine monophosphate; Cytidine triphosphate; Dihydroxyacetone phosphate; Glycerol 3-phosphate; Hydrogen Ion; LPA(16:0/0:0); NAD; NADH; Osbondoyl-CoA; PA(16:0/22:5(4Z,7Z,10Z,13Z,16Z)); PG(16:0/22:5(4Z,7Z,10Z,13Z,16Z)); PGP(16:0/22:5(4Z,7Z,10Z,13Z,16Z)); Palmityl-CoA; Phosphate; Pyrophosphate; Water

## Steps
1. NADH + Dihydroxyacetone phosphate + Hydrogen Ion => NAD + Glycerol 3-phosphate; enzyme: Glycerol-3-phosphate dehydrogenase [NAD(+)], cytoplasmic (GPD1)
2. Palmityl-CoA + Glycerol 3-phosphate => Coenzyme A + LPA(16:0/0:0); enzyme: Dihydroxyacetone phosphate acyltransferase (GNPAT)
3. Osbondoyl-CoA + LPA(16:0/0:0) => Coenzyme A + PA(16:0/22:5(4Z,7Z,10Z,13Z,16Z)); enzyme: 1-acyl-sn-glycerol-3-phosphate acyltransferase delta (AGPAT4)
4. Transport: PA(16:0/22:5(4Z,7Z,10Z,13Z,16Z)) [Mitochondrial Outer Membrane] => PA(16:0/22:5(4Z,7Z,10Z,13Z,16Z)) [Mitochondrial Inner Membrane]
5. PA(16:0/22:5(4Z,7Z,10Z,13Z,16Z)) + Cytidine triphosphate => CDP-DG(16:0/22:5(4Z,7Z,10Z,13Z,16Z)) + Pyrophosphate; enzyme: Phosphatidate cytidylyltransferase 2 (CDS2); EC 2.7.7.41
6. CDP-DG(16:0/22:5(4Z,7Z,10Z,13Z,16Z)) + Glycerol 3-phosphate => Cytidine monophosphate + PGP(16:0/22:5(4Z,7Z,10Z,13Z,16Z)); enzyme: CDP-diacylglycerol--glycerol-3-phosphate 3-phosphatidyltransferase, mitochondrial (PGS1); EC 2.7.8.5
7. Water + PGP(16:0/22:5(4Z,7Z,10Z,13Z,16Z)) => PG(16:0/22:5(4Z,7Z,10Z,13Z,16Z)) + Phosphate; enzyme: Protein tyrosine phosphatase, mitochondrial 1 (PTPMT1)
8. PG(16:0/22:5(4Z,7Z,10Z,13Z,16Z)) + CDP-DG(20:4(5Z,8Z,11Z,14Z)/22:5(4Z,7Z,10Z,13Z,16Z)) => Cytidine monophosphate + CL(16:0/22:5(4Z,7Z,10Z,13Z,16Z)/20:4(5Z,8Z,11Z,14Z)/22:5(4Z,7Z,10Z,13Z,16Z)); enzyme: CRLS1 protein (CRLS1)

## Linked pathways
Glycolysis via Dihydroxyacetone phosphate